SRR9275404.asm1 (Gibbons-Lab/2021_microbiome_course_data): One carbon pool by folate
Organism: an organism or community that the file does not name
3 reactions and 4 genes.
The model file names no subsystems; reactions are grouped by the subsystem or pathway that their identifiers have in BiGG, VMH, KEGG or MetaCyc, so a group may be only a fragment of its pathway.

1. Dihydrofolate reductase (NAD+), EC 1.5.1.3
   7,8-Dihydrofolate + H+ + NADH → NAD+ + 5,6,7,8-Tetrahydrofolate  (cytosol)
   Genes: k141_72_267

2. Glycine cleavage complex, EC 2.1.2.10
   S Aminomethyldihydrolipoylprotein CH6NS2X + 5,6,7,8-Tetrahydrofolate → Dihydrolipolprotein H2S2X + 5,10-Methylenetetrahydrofolate + Ammonium  (cytosol)
   Genes: k141_73_58 or (k141_42_14 and k141_73_58)

3. FGFT_1
   N1-(5-Phospho-D-ribosyl)glycinamide + H2O + 5,10-Methenyltetrahydrofolate → N2-Formyl-N1-(5-phospho-D-ribosyl)glycinamide + 2 H+ + 5,6,7,8-Tetrahydrofolate  (cytosol)
   Genes: k141_19_125

Genes: k141_72_267, k141_19_125, k141_73_58, k141_42_14